Vitamin B12 metabolism in Staphylococcus aureus subsp aureus Mu50
Subsystem of AGORA2 Staphylococcus aureus subsp aureus Mu50, a genome-scale metabolic model of Staphylococcus aureus subsp aureus Mu50, version 2.01. It holds 11 reactions and 3 genes.

- ATP + Cobinamide + H+ ⇌ Adenosyl cobinamide + triphosphate(5-) in the cytosol. Cobinamide adenyltransferase (EC 2.5.1.17), no gene assigned.
- Adenosyl cobinamide + ATP → Adenosyl cobinamide phosphate + ADP + H+ in the cytosol. Adenosyl cobinamide kinase (EC 2.7.1.156), no gene assigned.
- Adenosyl cobinamide phosphate + GTP + H+ → Adenosine-GDP-cobinamide + Diphosphate in the cytosol. Adenosyl cobinamide phosphate guanyltransferase (EC 2.7.1.156), no gene assigned.
- Adenosine-GDP-cobinamide + N1-(alpha-D-ribosyl)-5,6-dimethylbenzimidazole → Adenosylcobalamin + GMP + H+ in the cytosol. Adenosylcobalamin 5-phosphate synthase (EC 3.1.3.73), no gene assigned.
- ATP + Cob(I)alamin + H+ ⇌ Adenosylcobalamin + triphosphate(5-) in the cytosol. cob(I)alamin adenosyltransferase (EC 2.5.1.17), no gene assigned.
- 2 S-Adenosyl-L-methionine + Coproporphyrinogen III → 2 CO2 + 2 5-Deoxyadenosine + 2 L-methionine + Protoporphyrinogen IX in the cytosol. Oxygen Independent coproporphyrinogen-III oxidase (EC 1.3.99.22), no gene assigned.
- N1-(5-Phospho-alpha-D-ribosyl)-5,6-dimethylbenzimidazole + H2O → phosphate + N1-(alpha-D-ribosyl)-5,6-dimethylbenzimidazole in the cytosol. alpha-ribazole 5-phosphate phosphatase (EC 3.1.3.-), no gene assigned.
- S-Adenosyl-L-methionine + Uroporphyrinogen III ⇌ S-Adenosyl-L-homocysteine + H+ + Precorrin 1 in the cytosol. S adenosyl L methionine uroporphyrinogen III C methyltransferase, encoded by SAV_RS13055.
- S-Adenosyl-L-methionine + Precorrin 1 ⇌ S-Adenosyl-L-homocysteine + dihydrosirohydrochlorin in the cytosol. S adenosyl L methionine precorrin 1 C methyltransferase, encoded by SAV_RS13055.
- dihydrosirohydrochlorin + NAD+ → H+ + NADH + sirohydrochlorin in the cytosol. sirohydrochlorin dehydrogenase (NAD) (EC 1.3.1.76, 2.1.1.107), encoded by 158878.14.2482_2.peg or 158878.14.2713_1.peg.
- Fe2+ + sirohydrochlorin → 3 H+ + Siroheme in the cytosol. sirohydrochlorin ferrochelatase (EC 2.1.1.107, 1.3.1.76, 4.99.1.4), no gene assigned.